# Fatty acid metabolism - Treponema socranskii subsp. buccale
KEGG pathway tsk01212
Organism: Treponema socranskii subsp. buccale (Prokaryotes > Bacteria > Spirochaetota > Treponema)
Genes are placed on KEGG's reference pathway by orthology. The organism may not use every step.
Class: Pathway map

Fatty acid biosynthesis, elongation (module M00083, complete in this genome)
1) Acetyl-[acyl-carrier protein] + Malonyl-[acyl-carrier protein] => Acetoacetyl-[acp]. Acetyl-[acyl-carrier protein] + Malonyl-[acyl-carrier protein] <=> Acetoacetyl-[acp] + CO2 + Acyl-carrier protein (R04355, EC 2.3.1.179, 2.3.1.41). Catalysed by 3-oxoacyl-[acyl-carrier-protein] synthase I: HRI97_11720; 3-oxoacyl-[acyl-carrier-protein] synthase II: fabF (HRI97_01110), fabF (HRI97_08205), HRI97_11705.
2) Acetoacetyl-[acp] => (3R)-3-Hydroxybutanoyl-[acyl-carrier protein]. (3R)-3-Hydroxybutanoyl-[acyl-carrier protein] + NADP+ <=> Acetoacetyl-[acp] + NADPH + H+ (R04533, EC 1.1.1.100). Catalysed by 3-oxoacyl-[acyl-carrier protein] reductase: fabG (HRI97_11710).
3) (3R)-3-Hydroxybutanoyl-[acyl-carrier protein] => But-2-enoyl-[acyl-carrier protein]. (3R)-3-Hydroxybutanoyl-[acyl-carrier protein] <=> But-2-enoyl-[acyl-carrier protein] + H2O (R04428, EC 4.2.1.59). Catalysed by 3-hydroxyacyl-[acyl-carrier-protein] dehydratase: fabZ (HRI97_01115).
4) But-2-enoyl-[acyl-carrier protein] => Butyryl-[acp]. Butyryl-[acp] + NAD+ <=> But-2-enoyl-[acyl-carrier protein] + NADH + H+ (R04429, EC 1.3.1.9). Catalysed by enoyl-[acyl-carrier protein] reductase / trans-2-enoyl-CoA reductase (NAD+): HRI97_08200.
5) Butyryl-[acp] + Malonyl-[acyl-carrier protein] => 3-Oxohexanoyl-[acp]. Butyryl-[acp] + Malonyl-[acyl-carrier protein] <=> 3-Oxohexanoyl-[acp] + CO2 + Acyl-carrier protein (R04952, EC 2.3.1.179, 2.3.1.41). Catalysed by 3-oxoacyl-[acyl-carrier-protein] synthase I: HRI97_11720; 3-oxoacyl-[acyl-carrier-protein] synthase II: fabF, HRI97_11705.
6) 3-Oxohexanoyl-[acp] => (3R)-3-Hydroxyhexanoyl-[acyl-carrier protein]. (3R)-3-Hydroxyhexanoyl-[acyl-carrier protein] + NADP+ <=> 3-Oxohexanoyl-[acp] + NADPH + H+ (R04953, EC 1.1.1.100). Catalysed by 3-oxoacyl-[acyl-carrier protein] reductase: fabG.
7) (3R)-3-Hydroxyhexanoyl-[acyl-carrier protein] => trans-Hex-2-enoyl-[acp]. (3R)-3-Hydroxyhexanoyl-[acyl-carrier protein] <=> trans-Hex-2-enoyl-[acp] + H2O (R04954, EC 4.2.1.59). Catalysed by 3-hydroxyacyl-[acyl-carrier-protein] dehydratase: fabZ.
8) trans-Hex-2-enoyl-[acp] => Hexanoyl-[acp]. Hexanoyl-[acp] + NAD+ <=> trans-Hex-2-enoyl-[acp] + NADH + H+ (R04955, EC 1.3.1.9). Catalysed by enoyl-[acyl-carrier protein] reductase / trans-2-enoyl-CoA reductase (NAD+): HRI97_08200.
9) Hexanoyl-[acp] + Malonyl-[acyl-carrier protein] => 3-Oxooctanoyl-[acp]. Hexanoyl-[acp] + Malonyl-[acyl-carrier protein] <=> 3-Oxooctanoyl-[acp] + CO2 + Acyl-carrier protein (R04957, EC 2.3.1.179, 2.3.1.41). Catalysed by 3-oxoacyl-[acyl-carrier-protein] synthase I: HRI97_11720; 3-oxoacyl-[acyl-carrier-protein] synthase II: fabF, HRI97_11705.
10) 3-Oxooctanoyl-[acp] => (3R)-3-Hydroxyoctanoyl-[acyl-carrier protein]. (3R)-3-Hydroxyoctanoyl-[acyl-carrier protein] + NADP+ <=> 3-Oxooctanoyl-[acp] + NADPH + H+ (R04536, EC 1.1.1.100). Catalysed by 3-oxoacyl-[acyl-carrier protein] reductase: fabG.
11) (3R)-3-Hydroxyoctanoyl-[acyl-carrier protein] => trans-Oct-2-enoyl-[acp]. (3R)-3-Hydroxyoctanoyl-[acyl-carrier protein] <=> trans-Oct-2-enoyl-[acp] + H2O (R04537, EC 4.2.1.59). Catalysed by 3-hydroxyacyl-[acyl-carrier-protein] dehydratase: fabZ.
12) trans-Oct-2-enoyl-[acp] => Octanoyl-[acp]. Octanoyl-[acp] + NAD+ <=> trans-Oct-2-enoyl-[acp] + NADH + H+ (R04958, EC 1.3.1.9). Catalysed by enoyl-[acyl-carrier protein] reductase / trans-2-enoyl-CoA reductase (NAD+): HRI97_08200.
13) Octanoyl-[acp] + Malonyl-[acyl-carrier protein] => 3-Oxodecanoyl-[acp]. Octanoyl-[acp] + Malonyl-[acyl-carrier protein] <=> 3-Oxodecanoyl-[acp] + CO2 + Acyl-carrier protein (R04960, EC 2.3.1.179, 2.3.1.41). Catalysed by 3-oxoacyl-[acyl-carrier-protein] synthase I: HRI97_11720; 3-oxoacyl-[acyl-carrier-protein] synthase II: fabF, HRI97_11705.
14) 3-Oxodecanoyl-[acp] => (3R)-3-Hydroxydecanoyl-[acyl-carrier protein]. (3R)-3-Hydroxydecanoyl-[acyl-carrier protein] + NADP+ <=> 3-Oxodecanoyl-[acp] + NADPH (R04534, EC 1.1.1.100). Catalysed by 3-oxoacyl-[acyl-carrier protein] reductase: fabG.
15) (3R)-3-Hydroxydecanoyl-[acyl-carrier protein] => trans-Dec-2-enoyl-[acp]. (3R)-3-Hydroxydecanoyl-[acyl-carrier protein] <=> trans-Dec-2-enoyl-[acp] + H2O (R04535, EC 4.2.1.59). Catalysed by 3-hydroxyacyl-[acyl-carrier-protein] dehydratase: fabZ.
16) trans-Dec-2-enoyl-[acp] => Decanoyl-[acp]. Decanoyl-[acp] + NAD+ <=> trans-Dec-2-enoyl-[acp] + NADH + H+ (R04961, EC 1.3.1.9). Catalysed by enoyl-[acyl-carrier protein] reductase / trans-2-enoyl-CoA reductase (NAD+): HRI97_08200.
17) Decanoyl-[acp] + Malonyl-[acyl-carrier protein] => 3-Oxododecanoyl-[acp]. Decanoyl-[acp] + Malonyl-[acyl-carrier protein] <=> 3-Oxododecanoyl-[acp] + CO2 + Acyl-carrier protein (R04963, EC 2.3.1.179, 2.3.1.41). Catalysed by 3-oxoacyl-[acyl-carrier-protein] synthase I: HRI97_11720; 3-oxoacyl-[acyl-carrier-protein] synthase II: fabF, HRI97_11705.
18) 3-Oxododecanoyl-[acp] => (3R)-3-Hydroxydodecanoyl-[acyl-carrier protein]. (3R)-3-Hydroxydodecanoyl-[acyl-carrier protein] + NADP+ <=> 3-Oxododecanoyl-[acp] + NADPH + H+ (R04964, EC 1.1.1.100). Catalysed by 3-oxoacyl-[acyl-carrier protein] reductase: fabG.
19) (3R)-3-Hydroxydodecanoyl-[acyl-carrier protein] => trans-Dodec-2-enoyl-[acp]. (3R)-3-Hydroxydodecanoyl-[acyl-carrier protein] <=> trans-Dodec-2-enoyl-[acp] + H2O (R04965, EC 4.2.1.59). Catalysed by 3-hydroxyacyl-[acyl-carrier-protein] dehydratase: fabZ.
20) trans-Dodec-2-enoyl-[acp] => Dodecanoyl-[acyl-carrier protein]. Dodecanoyl-[acyl-carrier protein] + NAD+ <=> trans-Dodec-2-enoyl-[acp] + NADH + H+ (R04724, EC 1.3.1.9). Catalysed by enoyl-[acyl-carrier protein] reductase / trans-2-enoyl-CoA reductase (NAD+): HRI97_08200.
21) Dodecanoyl-[acyl-carrier protein] + Malonyl-[acyl-carrier protein] => 3-Oxotetradecanoyl-[acp]. Dodecanoyl-[acyl-carrier protein] + Malonyl-[acyl-carrier protein] <=> 3-Oxotetradecanoyl-[acp] + CO2 + Acyl-carrier protein (R04726, EC 2.3.1.179, 2.3.1.41). Catalysed by 3-oxoacyl-[acyl-carrier-protein] synthase I: HRI97_11720; 3-oxoacyl-[acyl-carrier-protein] synthase II: fabF, HRI97_11705.
22) 3-Oxotetradecanoyl-[acp] => (3R)-3-Hydroxytetradecanoyl-[acyl-carrier protein]. (3R)-3-Hydroxytetradecanoyl-[acyl-carrier protein] + NADP+ <=> 3-Oxotetradecanoyl-[acp] + NADPH + H+ (R04566, EC 1.1.1.100). Catalysed by 3-oxoacyl-[acyl-carrier protein] reductase: fabG.
23) (3R)-3-Hydroxytetradecanoyl-[acyl-carrier protein] => trans-Tetradec-2-enoyl-[acp]. (3R)-3-Hydroxytetradecanoyl-[acyl-carrier protein] <=> trans-Tetradec-2-enoyl-[acp] + H2O (R04568, EC 4.2.1.59). Catalysed by 3-hydroxyacyl-[acyl-carrier-protein] dehydratase: fabZ.
24) trans-Tetradec-2-enoyl-[acp] => Tetradecanoyl-[acp]. Tetradecanoyl-[acp] + NAD+ <=> trans-Tetradec-2-enoyl-[acp] + NADH + H+ (R04966, EC 1.3.1.9). Catalysed by enoyl-[acyl-carrier protein] reductase / trans-2-enoyl-CoA reductase (NAD+): HRI97_08200.
25) Tetradecanoyl-[acp] + Malonyl-[acyl-carrier protein] => 3-Oxohexadecanoyl-[acp]. Tetradecanoyl-[acp] + Malonyl-[acyl-carrier protein] <=> 3-Oxohexadecanoyl-[acp] + CO2 + Acyl-carrier protein (R04968, EC 2.3.1.179, 2.3.1.41). Catalysed by 3-oxoacyl-[acyl-carrier-protein] synthase I: HRI97_11720; 3-oxoacyl-[acyl-carrier-protein] synthase II: fabF, HRI97_11705.
26) 3-Oxohexadecanoyl-[acp] => (3R)-3-Hydroxypalmitoyl-[acyl-carrier protein]. (3R)-3-Hydroxypalmitoyl-[acyl-carrier protein] + NADP+ <=> 3-Oxohexadecanoyl-[acp] + NADPH + H+ (R04543, EC 1.1.1.100). Catalysed by 3-oxoacyl-[acyl-carrier protein] reductase: fabG.
27) (3R)-3-Hydroxypalmitoyl-[acyl-carrier protein] => trans-Hexadec-2-enoyl-[acp]. (3R)-3-Hydroxypalmitoyl-[acyl-carrier protein] <=> trans-Hexadec-2-enoyl-[acp] + H2O (R04544, EC 4.2.1.59). Catalysed by 3-hydroxyacyl-[acyl-carrier-protein] dehydratase: fabZ.
28) trans-Hexadec-2-enoyl-[acp] => Hexadecanoyl-[acp]. Hexadecanoyl-[acp] + NAD+ <=> trans-Hexadec-2-enoyl-[acp] + NADH + H+ (R04969, EC 1.3.1.9). Catalysed by enoyl-[acyl-carrier protein] reductase / trans-2-enoyl-CoA reductase (NAD+): HRI97_08200.

Further reactions
Malonyl-CoA => Malonyl-[acyl-carrier protein]. Malonyl-CoA + Acyl-carrier protein <=> CoA + Malonyl-[acyl-carrier protein] (R01626, EC 2.3.1.39). Catalysed by [acyl-carrier-protein] S-malonyltransferase: HRI97_01100.
Hexadecanoic acid => Palmitoyl-CoA. ATP + Hexadecanoic acid + CoA <=> AMP + Palmitoyl-CoA + Diphosphate (R01280, EC 6.2.1.3). Catalysed by long-chain-fatty-acid---CoA ligase: HRI97_02405, HRI97_04530, HRI97_11520.
Hexadecanoyl-[acp] => 3-Oxostearoyl-[acp]. Hexadecanoyl-[acp] + Malonyl-[acyl-carrier protein] <=> 3-Oxostearoyl-[acp] + Acyl-carrier protein + CO2 (R07762, EC 2.3.1.179, 2.3.1.41). Catalysed by 3-oxoacyl-[acyl-carrier-protein] synthase I: HRI97_11720; 3-oxoacyl-[acyl-carrier-protein] synthase II: fabF, HRI97_11705.
3-Oxostearoyl-[acp] => (3R)-3-Hydroxyoctadecanoyl-[acyl-carrier protein]. 3-Oxostearoyl-[acp] + NADPH + H+ <=> (3R)-3-Hydroxyoctadecanoyl-[acyl-carrier protein] + NADP+ (R07763, EC 1.1.1.100). Catalysed by 3-oxoacyl-[acyl-carrier protein] reductase: fabG.
(3R)-3-Hydroxyoctadecanoyl-[acyl-carrier protein] => (2E)-Octadecenoyl-[acp]. (3R)-3-Hydroxyoctadecanoyl-[acyl-carrier protein] <=> (2E)-Octadecenoyl-[acp] + H2O (R07764, EC 2.3.1.-, 4.2.1.-). Catalysed by 3-hydroxyacyl-[acyl-carrier-protein] dehydratase: fabZ.

Modules complete in this genome
beta-Oxidation, acyl-CoA synthesis (M00086)
Fatty acid biosynthesis, elongation (M00083)
